Path2Models BMID000000140948: Inositol phosphate metabolism
Organism: Bifidobacterium longum (strain DJO10A)
4 reactions and 3 genes.
The model assigns no subsystems; reactions are grouped by the KEGG pathway of their KEGG reaction, so a group may be only a fragment of its pathway. Arrows are two-way because the pipeline did not curate directions.

1. D-glyceraldehyde-3-phosphate aldose-ketose-isomerase, EC 5.3.1.1
   glycerone phosphate ⇌ D-glyceraldehyde 3-phosphate  (intracellular)
   Genes: BLD_0433 or MetaCyc_GJB4_446_MONOMER

2. 1D-myo-Inositol 3-phosphate phosphohydrolase, EC 3.1.3.25
   H2O + 1D-myo-inositol 3-phosphate(2-) ⇌ myo-inositol + phosphate  (intracellular)
   Genes: BLD_1973

3. 1D-myo-Inositol 4-phosphate phosphohydrolase, EC 3.1.3.25
   H2O + 1D-myo-inositol 4-phosphate(2-) ⇌ myo-inositol + phosphate  (intracellular)
   Genes: BLD_1973

4. 1D-myo-Inositol 1-phosphate phosphohydrolase, EC 3.1.3.25
   H2O + 1D-myo-inositol 1-phosphate(2-) ⇌ myo-inositol + phosphate  (intracellular)
   Genes: BLD_1973